One subsystem of 525371.3 (emmamglass/ProbioticsAndWomensHealth), a genome-scale metabolic model of Pseudoroseomonas cervicalis ATCC 49957: 8 reactions and 10 genes.
The model file names no subsystems; reactions are grouped by the subsystem or pathway that their identifiers have in BiGG, VMH, KEGG or MetaCyc, so a group may be only a fragment of its pathway.
The model names genes by KEGG entries, such as ros:CTJ15_12210. These are probably homologs, not this organism's own genes.

reaction | equation | compartment | EC | gene rule | PMID
Thiamin Hydrolase | Toxopyrimidine + 4-Methyl-5--2-hydroxyethyl-thiazole => Thiamin + H2O | cytosol | 3.5.99.2 | ros:CTJ15_12210 or har:HEAR0910 | -
1-Deoxy-D-Xylulose-5-Phosphate Synthase | Pyruvate + H+ + Glyceraldehyde3-phosphate => CO2 + 1-deoxy-D-xylulose5-phosphate | cytosol | 2.2.1.7 | rgi:RGI145_07290 | -
Hydroxymethylpyrimidine Kinase (Phosphorylating) | ATP + Toxopyrimidine <=> ADP + H+ + 4-Amino-5-phosphomethyl-2-methylpyrimidine | cytosol | 2.7.1.49 | rgi:RGI145_10685 or pdn:HMPREF9137_0302 | -
Hydroxymethylpyrimidine Phosphokinase | 4-Amino-5-phosphomethyl-2-methylpyrimidine + ATP <=> ADP + 4-Amino-2-methyl-5-diphosphomethylpyrimidine | cytosol | 2.7.4.7 | rgi:RGI145_10685 or pdn:HMPREF9137_0302 | -
Tmp-Ppase | 4-Methyl-5--2-phosphoethyl-thiazole + 4-Amino-2-methyl-5-diphosphomethylpyrimidine + H+ <=> Thiamine phosphate + PPi | cytosol | 2.5.1.3 | rgi:RGI145_10830 | -
ATP:thiamin-phosphate phosphotransferase | ATP + Thiamine phosphate => TPP + ADP | cytosol | 2.7.4.16 | dvn:HQ394_00345 or rgi:RGI145_08770 | -
Thiamin Diphosphate Phosphohydrolase | H2O + TPP <=> Phosphate + H+ + Thiamine phosphate | cytosol | 3.6.1.15 | psuu:Psuf_007680 | -
Rxnqt-4191.D | H2O + Thiamine phosphate => Phosphate + H+ + Thiamin | cytosol | 3.1.3.-, 3.1.3.100, 3.1.3.2 | llm:llmg_1854 or psuu:Psuf_007680 | -

Genes: ros:CTJ15_12210, har:HEAR0910, rgi:RGI145_10830, dvn:HQ394_00345, rgi:RGI145_08770, llm:llmg_1854, psuu:Psuf_007680, rgi:RGI145_07290, rgi:RGI145_10685, pdn:HMPREF9137_0302

Subsystem: Thiamine metabolism